AGORA2 Escherichia coli KTE223: Squalene and cholesterol synthesis
Organism: Escherichia coli KTE223
4 reactions and 7 genes.

- (R)-5-Diphosphomevalonate + ATP => ADP + CO2 + Isopentenyl diphosphate + phosphate in the cytosol. Diphosphomevalonate Decarboxylase, Cytosol, encoded by WP_000137653.1.
- Isopentenyl diphosphate <=> Dimethylallyl diphosphate in the cytosol. Isopentenyl-Diphosphate D-Isomerase (EC 5.3.3.2), encoded by WP_001192799.1 or A17K_RS06290.
- Farnesyl diphosphate <=> alpha-Farnesene + Diphosphate in the cytosol. (2E,6E)-farnesyl-diphosphate diphosphate-lyase(alpha-farnesene-forming), encoded by WP_001297933.1 or A17K_RS08715.
- ATP + (R)-mevalonate => (R)-5-phosphonatomevalonate(3-) + ADP + H+ in the cytosol. Mevalonate Kinase (ATP) Cytosol, encoded by WP_001219315.1 or WP_000559090.1.